# Cardiolipin Biosynthesis CL(20:2(11Z,14Z)/20:2(11Z,14Z)/20:5(5Z,8Z,11Z,14Z,17Z)/22:5(4Z,7Z,10Z,13Z,16Z)) (SMP0712915)

Organism: Rattus norvegicus
Category: Metabolite Pathway / Metabolic

## Summary
Cardiolipin (CL) is an important component of the inner mitochondrial membrane where it constitutes about 20% of the total lipid composition. It is essential for the optimal function of numerous enzymes that are involved in mitochondrial energy metabolism (Wikipedia). Cardiolipin biosynthesis occurs mainly in the mitochondria, but there also exists an alternative synthesis route for CDP-diacylglycerol that takes place in the endoplasmic reticulum. This second route may supplement this pathway. All membrane-localized enzymes are coloured dark green in the image. First, dihydroxyacetone phosphate (or glycerone phosphate) from glycolysis is used by the cytosolic enzyme glycerol-3-phosphate dehydrogenase [NAD(+)] to synthesize sn-glycerol 3-phosphate. Second, the mitochondrial outer membrane enzyme glycerol-3-phosphate acyltransferase esterifies an acyl-group to the sn-1 position of sn-glycerol 3-phosphate to form 1-acyl-sn-glycerol 3-phosphate (lysophosphatidic acid or LPA). Third, the enzyme 1-acyl-sn-glycerol-3-phosphate acyltransferase converts LPA into phosphatidic acid (PA or 1,2-diacyl-sn-glycerol 3-phosphate) by esterifying an acyl-group to the sn-2 position of the glycerol backbone. PA is then transferred to the inner mitochondrial membrane to continue cardiolipin synthesis. Fourth, magnesium-dependent phosphatidate cytidylyltransferase catalyzes the conversion of PA into CDP-diacylglycerol. Fifth, CDP-diacylglycerol--glycerol-3-phosphate 3-phosphatidyltransferase synthesizes phosphatidylglycerophosphate (PGP). Sixth, phosphatidylglycerophosphatase and protein-tyrosine phosphatase dephosphorylates PGP to form phosphatidylglycerol (PG). Last, cardiolipin synthase catalyzes the synthesis of cardiolipin by transferring a phosphatidyl group from a second CDP-diacylglycerol to PG. It requires a divalent metal cation cofactor.

## References
PMID 15057822, PMID 22673903, PMID 15489334, PMID 15632090